A KEGG organism pathway
Organism: Actinomyces sp. 432 (Prokaryotes > Bacteria > Actinomycetota > Actinomyces)
Derived from the reference map by orthology, which does not show that the pathway is active here.
Only part of this genome's gene assignments is listed here.

Reaction sequence 1 (genes listed for only part of it)
(1) Glycerone phosphate <=> D-Glyceraldehyde 3-phosphate. Reaction R01015.
(2) D-Glyceraldehyde 3-phosphate <=> 3-Phospho-D-glyceroyl phosphate. D-Glyceraldehyde 3-phosphate + Orthophosphate + NAD+ <=> 3-Phospho-D-glyceroyl phosphate + NADH + H+ (R01061, EC 1.2.1.12). Catalysed by glyceraldehyde 3-phosphate dehydrogenase (phosphorylating): gap (CWT12_05350), gap (CWT12_06700).
(3) 3-Phospho-D-glyceroyl phosphate <=> 3-Phospho-D-glycerate. ATP + 3-Phospho-D-glycerate <=> ADP + 3-Phospho-D-glyceroyl phosphate (R01512, EC 2.7.2.3). Catalysed by phosphoglycerate kinase: pgk (CWT12_05355).
(4) 3-Phospho-D-glycerate <=> 2-Phospho-D-glycerate. 2-Phospho-D-glycerate <=> 3-Phospho-D-glycerate (R01518, EC 5.4.2.11). Catalysed by 2,3-bisphosphoglycerate-dependent phosphoglycerate mutase: gpmA (CWT12_01865).
(5) 2-Phospho-D-glycerate <=> Phosphoenolpyruvate. 2-Phospho-D-glycerate <=> Phosphoenolpyruvate + H2O (R00658, EC 4.2.1.11). Catalysed by enolase 1/2/3: CWT12_02585.
(6) Phosphoenolpyruvate => Pyruvate. ATP + Pyruvate <=> ADP + Phosphoenolpyruvate (R00200, EC 2.7.1.40). Catalysed by pyruvate kinase: pyk (CWT12_05175).

Reaction sequence 2
(1) 3-Phospho-D-glycerate <=> 3-Phosphonooxypyruvate. 3-Phospho-D-glycerate + NAD+ <=> 3-Phosphonooxypyruvate + NADH + H+ (R01513, EC 1.1.1.95). Catalysed by D-3-phosphoglycerate dehydrogenase / 2-oxoglutarate reductase: CWT12_13090.
(2) 3-Phosphonooxypyruvate <=> O-Phospho-L-serine. O-Phospho-L-serine + 2-Oxoglutarate <=> 3-Phosphonooxypyruvate + L-Glutamate (R04173, EC 2.6.1.52). Catalysed by phosphoserine aminotransferase: CWT12_13095.
(3) O-Phospho-L-serine => L-Serine. O-Phospho-L-serine + H2O <=> L-Serine + Orthophosphate (R00582, EC 3.1.3.3). Catalysed by phosphoserine phosphatase: serB (CWT12_06975).

Reaction sequence 3
(1) Oxaloacetate + Acetyl-CoA => Citrate. Citrate + CoA <=> Acetyl-CoA + H2O + Oxaloacetate (R00351, EC 2.3.3.1). Catalysed by citrate synthase: CWT12_02985.
(2) Citrate => Isocitrate. Citrate <=> cis-Aconitate + H2O (R01325, EC 4.2.1.3). Catalysed by aconitate hydratase: acnA (CWT12_04920). Then: Isocitrate <=> cis-Aconitate + H2O (R01900, EC 4.2.1.3). Catalysed by aconitate hydratase: acnA. Alternatively: Citrate <=> Isocitrate (R01324, EC 4.2.1.3). Catalysed by aconitate hydratase: acnA.
(3) Isocitrate => 2-Oxoglutarate. Isocitrate + NADP+ <=> Oxalosuccinate + NADPH + H+ (R01899, EC 1.1.1.42). Catalysed by isocitrate dehydrogenase: CWT12_04130. Then: Oxalosuccinate <=> 2-Oxoglutarate + CO2 (R00268, EC 1.1.1.42). Catalysed by isocitrate dehydrogenase: CWT12_04130. Alternatively: Isocitrate + NADP+ <=> 2-Oxoglutarate + CO2 + NADPH + H+ (R00267, EC 1.1.1.42). Catalysed by isocitrate dehydrogenase: CWT12_04130.

Reaction sequence 4
(1) Carbamoyl phosphate + L-Ornithine => L-Citrulline. Carbamoyl phosphate + L-Ornithine <=> Orthophosphate + L-Citrulline (R01398, EC 2.1.3.3). Catalysed by ornithine carbamoyltransferase: argF (CWT12_03115).
(2) L-Citrulline + L-Aspartate => N-(L-Arginino)succinate. ATP + L-Citrulline + L-Aspartate <=> AMP + Diphosphate + N-(L-Arginino)succinate (R01954, EC 6.3.4.5). Catalysed by argininosuccinate synthase: CWT12_07445.
(3) N-(L-Arginino)succinate => L-Arginine + Fumarate. N-(L-Arginino)succinate <=> Fumarate + L-Arginine (R01086, EC 4.3.2.1). Catalysed by argininosuccinate lyase: argH (CWT12_07435).

Reaction sequence 5
(1) Pyruvate => (S)-2-Acetolactate. (S)-2-Acetolactate + CO2 <=> 2 Pyruvate (R00226, EC 2.2.1.6). Catalysed by acetolactate synthase I/II/III large subunit: CWT12_09005.
(2) (S)-2-Acetolactate <=> 3-Hydroxy-3-methyl-2-oxobutanoic acid (R05071, EC 1.1.1.86). Catalysed by ketol-acid reductoisomerase: CWT12_08995.
(3) 3-Hydroxy-3-methyl-2-oxobutanoic acid => (R)-2,3-Dihydroxy-3-methylbutanoate. (R)-2,3-Dihydroxy-3-methylbutanoate + NADP+ <=> 3-Hydroxy-3-methyl-2-oxobutanoic acid + NADPH + H+ (R04440, EC 1.1.1.86). Catalysed by ketol-acid reductoisomerase: CWT12_08995.
* Alternative to steps 2-3: (S)-2-Acetolactate => (R)-2,3-Dihydroxy-3-methylbutanoate. (R)-2,3-Dihydroxy-3-methylbutanoate + NADP+ <=> (S)-2-Acetolactate + NADPH + H+ (R04439, EC 1.1.1.86). Catalysed by ketol-acid reductoisomerase: CWT12_08995.
(4) (R)-2,3-Dihydroxy-3-methylbutanoate => 3-Methyl-2-oxobutanoic acid. (R)-2,3-Dihydroxy-3-methylbutanoate <=> 3-Methyl-2-oxobutanoic acid + H2O (R04441, EC 4.2.1.9). Catalysed by dihydroxy-acid dehydratase: CWT12_02655.
(5) 3-Methyl-2-oxobutanoic acid <=> L-Valine. L-Valine + 2-Oxoglutarate <=> 3-Methyl-2-oxobutanoic acid + L-Glutamate (R01214, EC 2.6.1.42). Catalysed by branched-chain amino acid aminotransferase: CWT12_08970.
(6) New starting compound: 2-Oxobutanoate => (S)-2-Aceto-2-hydroxybutanoate. Pyruvate + 2-Oxobutanoate <=> (S)-2-Aceto-2-hydroxybutanoate + CO2 (R08648, EC 2.2.1.6). Catalysed by acetolactate synthase I/II/III large subunit: CWT12_09005.
(7) (S)-2-Aceto-2-hydroxybutanoate <=> (R)-3-Hydroxy-3-methyl-2-oxopentanoate (R05069, EC 1.1.1.86). Catalysed by ketol-acid reductoisomerase: CWT12_08995.
(8) (R)-3-Hydroxy-3-methyl-2-oxopentanoate => (R)-2,3-Dihydroxy-3-methylpentanoate. (R)-2,3-Dihydroxy-3-methylpentanoate + NADP+ <=> (R)-3-Hydroxy-3-methyl-2-oxopentanoate + NADPH + H+ (R05068, EC 1.1.1.86). Catalysed by ketol-acid reductoisomerase: CWT12_08995.
(9) (R)-2,3-Dihydroxy-3-methylpentanoate => (S)-3-Methyl-2-oxopentanoic acid. (R)-2,3-Dihydroxy-3-methylpentanoate <=> (S)-3-Methyl-2-oxopentanoic acid + H2O (R05070, EC 4.2.1.9). Catalysed by dihydroxy-acid dehydratase: CWT12_02655.
(10) (S)-3-Methyl-2-oxopentanoic acid <=> L-Isoleucine. L-Isoleucine + 2-Oxoglutarate <=> (S)-3-Methyl-2-oxopentanoic acid + L-Glutamate (R02199, EC 2.6.1.42). Catalysed by branched-chain amino acid aminotransferase: CWT12_08970.

Reaction sequence 6 (genes listed for only part of it)
(1) Phosphoenolpyruvate + D-Erythrose 4-phosphate => 2-Dehydro-3-deoxy-D-arabino-heptonate 7-phosphate. Phosphoenolpyruvate + D-Erythrose 4-phosphate + H2O <=> 2-Dehydro-3-deoxy-D-arabino-heptonate 7-phosphate + Orthophosphate (R01826, EC 2.5.1.54). Catalysed by 3-deoxy-7-phosphoheptulonate synthase: CWT12_06840.
(2) 2-Dehydro-3-deoxy-D-arabino-heptonate 7-phosphate => 3-Dehydroquinate. 2-Dehydro-3-deoxy-D-arabino-heptonate 7-phosphate <=> 3-Dehydroquinate + Orthophosphate (R03083, EC 4.2.3.4). Catalysed by shikimate kinase / 3-dehydroquinate synthase: aroB (CWT12_05805).
(3) 3-Dehydroquinate => 3-Dehydroshikimate. Reaction R03084.
(4) 3-Dehydroshikimate => Shikimate. Reaction R02413.
(5) Shikimate => Shikimate 3-phosphate. ATP + Shikimate <=> ADP + Shikimate 3-phosphate (R02412, EC 2.7.1.71). Catalysed by shikimate kinase / 3-dehydroquinate synthase: aroB.
(6) Shikimate 3-phosphate => 5-O-(1-Carboxyvinyl)-3-phosphoshikimate. Phosphoenolpyruvate + Shikimate 3-phosphate <=> Orthophosphate + 5-O-(1-Carboxyvinyl)-3-phosphoshikimate (R03460, EC 2.5.1.19). Catalysed by 3-phosphoshikimate 1-carboxyvinyltransferase: aroA (CWT12_04125).
(7) 5-O-(1-Carboxyvinyl)-3-phosphoshikimate => Chorismate. Reaction R01714.

Reaction sequence 7 (genes listed for only part of it)
(1) Pyruvate => (R)-2-Methylmalate. Reaction R07399.
(2) (R)-2-Methylmalate => 2-Methylmaleate. (R)-2-Methylmalate <=> 2-Methylmaleate + H2O (R03896, EC 4.2.1.35). Catalysed by 3-isopropylmalate/(R)-2-methylmalate dehydratase large subunit: leuC (CWT12_03735); 3-isopropylmalate/(R)-2-methylmalate dehydratase small subunit: leuD (CWT12_03740).
(3) 2-Methylmaleate => D-erythro-3-Methylmalate. 2-Methylmaleate + H2O <=> D-erythro-3-Methylmalate (R03898, EC 4.2.1.35). Catalysed by 3-isopropylmalate/(R)-2-methylmalate dehydratase large subunit: leuC; 3-isopropylmalate/(R)-2-methylmalate dehydratase small subunit: leuD.
(4) D-erythro-3-Methylmalate => 2-Oxobutanoate. 2-Oxobutanoate + CO2 + NADH + H+ <=> D-erythro-3-Methylmalate + NAD+ (R00994, EC 1.1.1.85). Catalysed by 3-isopropylmalate dehydrogenase: CWT12_08975.

Reaction sequence 8 (genes listed for only part of it)
(1) D-Ribulose 5-phosphate + Formaldehyde <=> D-arabino-Hex-3-ulose 6-phosphate. Reaction R05338.
(2) D-arabino-Hex-3-ulose 6-phosphate <=> D-Fructose 6-phosphate. Reaction R05339.
(3) D-Fructose 6-phosphate <=> D-Fructose 1,6-bisphosphate. ATP + D-Fructose 6-phosphate <=> ADP + D-Fructose 1,6-bisphosphate (R00756, EC 2.7.1.11). Catalysed by 6-phosphofructokinase 1: CWT12_04350; ATP-dependent phosphofructokinase / diphosphate-dependent phosphofructokinase: CWT12_05585.
(4) D-Fructose 1,6-bisphosphate <=> D-Glyceraldehyde 3-phosphate. D-Fructose 1,6-bisphosphate <=> Glycerone phosphate + D-Glyceraldehyde 3-phosphate (R01068, EC 4.1.2.13). Catalysed by fructose-bisphosphate aldolase, class I: CWT12_00545; fructose-bisphosphate aldolase, class II: CWT12_02185, CWT12_11805.

Reaction sequence 9 (genes listed for only part of it)
(1) L-Glutamate => L-Glutamyl 5-phosphate. Reaction R00239.
(2) L-Glutamyl 5-phosphate => L-Glutamate 5-semialdehyde. L-Glutamate 5-semialdehyde + Orthophosphate + NADP+ <=> L-Glutamyl 5-phosphate + NADPH + H+ (R03313, EC 1.2.1.41). Catalysed by glutamate-5-semialdehyde dehydrogenase: CWT12_03890.
(3) L-Glutamate 5-semialdehyde => (S)-1-Pyrroline-5-carboxylate. L-Glutamate 5-semialdehyde <=> (S)-1-Pyrroline-5-carboxylate + H2O (R03314). Non-enzymatic.
(4) (S)-1-Pyrroline-5-carboxylate => L-Proline. L-Proline + NADP+ <=> (S)-1-Pyrroline-5-carboxylate + NADPH + H+ (R01251, EC 1.5.1.2). Catalysed by pyrroline-5-carboxylate reductase: proC (CWT12_08295).

Further reactions
* LL-2,6-Diaminoheptanedioate <=> meso-2,6-Diaminoheptanedioate (R02735, EC 5.1.1.7). Catalysed by diaminopimelate epimerase: CWT12_08390.
* meso-2,6-Diaminoheptanedioate => L-Lysine. meso-2,6-Diaminoheptanedioate <=> L-Lysine + CO2 (R00451, EC 4.1.1.20). Catalysed by diaminopimelate decarboxylase: lysA (CWT12_04220).
* 2,3,4,5-Tetrahydrodipicolinate => N-Succinyl-2-L-amino-6-oxoheptanedioate. Succinyl-CoA + 2,3,4,5-Tetrahydrodipicolinate + H2O <=> CoA + N-Succinyl-2-L-amino-6-oxoheptanedioate (R04365, EC 2.3.1.117). Catalysed by 2,3,4,5-tetrahydropyridine-2,6-dicarboxylate N-succinyltransferase: dapD (CWT12_03015).
* O-Succinyl-L-homoserine => L-Cystathionine. O-Succinyl-L-homoserine + L-Cysteine <=> L-Cystathionine + Succinate (R03260, EC 2.5.1.48). Catalysed by cystathionine gamma-synthase: CWT12_01025.
* L-Glutamate => N-Acetyl-L-glutamate. Acetyl-CoA + L-Glutamate <=> CoA + N-Acetyl-L-glutamate (R00259, EC 2.3.1.1). Catalysed by amino-acid N-acetyltransferase: CWT12_11070.
* N-Acetyl-L-glutamate => N-Acetyl-L-glutamate 5-phosphate. ATP + N-Acetyl-L-glutamate <=> ADP + N-Acetyl-L-glutamate 5-phosphate (R02649, EC 2.7.2.8). Catalysed by acetylglutamate kinase: argB (CWT12_07460).
* L-Threonine => 2-Oxobutanoate. L-Threonine <=> 2-Oxobutanoate + Ammonia (R00996, EC 4.3.1.19). Catalysed by threonine dehydratase: ilvA (CWT12_02660).
* S-Adenosyl-L-homocysteine => S-Ribosyl-L-homocysteine. S-Adenosyl-L-homocysteine + H2O <=> S-Ribosyl-L-homocysteine + Adenine (R00194, EC 3.2.2.9). Catalysed by adenosylhomocysteine nucleosidase: mtnN (CWT12_00150).
* S-Ribosyl-L-homocysteine => L-Homocysteine. S-Ribosyl-L-homocysteine <=> (S)-4,5-Dihydroxypentane-2,3-dione + L-Homocysteine (R01291, EC 4.4.1.21). Catalysed by S-ribosylhomocysteine lyase: CWT12_00165.
* Chorismate => Anthranilate. Chorismate + Ammonia <=> Anthranilate + Pyruvate + H2O (R00985, EC 4.1.3.27). Catalysed by anthranilate synthase component I: CWT12_07235; anthranilate synthase component II: CWT12_07240.
* Chorismate => Anthranilate. Chorismate + L-Glutamine <=> Anthranilate + Pyruvate + L-Glutamate (R00986, EC 4.1.3.27). Catalysed by anthranilate synthase component I: CWT12_07235; anthranilate synthase component II: CWT12_07240.
* Indoleglycerol phosphate => L-Tryptophan. L-Serine + Indoleglycerol phosphate <=> L-Tryptophan + D-Glyceraldehyde 3-phosphate + H2O (R02722, EC 4.2.1.20). Catalysed by tryptophan synthase alpha chain: CWT12_07255; tryptophan synthase beta chain: trpB (CWT12_07225), trpB (CWT12_07250).
* D-Xylulose 5-phosphate <=> D-Ribulose 5-phosphate. D-Ribulose 5-phosphate <=> D-Xylulose 5-phosphate (R01529, EC 5.1.3.1). Catalysed by ribulose-phosphate 3-epimerase: rpe (CWT12_05705).
* O-Phospho-L-homoserine => L-Threonine. O-Phospho-L-homoserine + H2O <=> L-Threonine + Orthophosphate (R01466, EC 4.2.3.1). Catalysed by threonine synthase: CWT12_13175.
* Phenylpyruvate => L-Phenylalanine. L-Phenylalanine + 2-Oxoglutarate <=> Phenylpyruvate + L-Glutamate (R00694, EC 2.6.1.1). Catalysed by aspartate aminotransferase: CWT12_10635.
* 3-(4-Hydroxyphenyl)pyruvate => L-Tyrosine. L-Tyrosine + 2-Oxoglutarate <=> 3-(4-Hydroxyphenyl)pyruvate + L-Glutamate (R00734, EC 2.6.1.1). Catalysed by aspartate aminotransferase: CWT12_10635.
* O-Acetyl-L-serine + Hydrogen sulfide => L-Cysteine. O-Acetyl-L-serine + Hydrogen sulfide <=> L-Cysteine + Acetate (R00897, EC 2.5.1.47). Catalysed by cysteine synthase: cysK (CWT12_03600).
* N-(5'-Phospho-D-1'-ribulosylformimino)-5-amino-1-(5''-phospho-D-ribosyl)-4-imidazolecarboxamide => D-erythro-1-(Imidazol-4-yl)glycerol 3-phosphate. N-(5'-Phospho-D-1'-ribulosylformimino)-5-amino-1-(5''-phospho-D-ribosyl)-4-imidazolecarboxamide + L-Glutamine <=> D-erythro-1-(Imidazol-4-yl)glycerol 3-phosphate + 1-(5'-Phosphoribosyl)-5-amino-4-imidazolecarboxamide + L-Glutamate (R04558, EC 4.3.2.10). Catalysed by imidazole glycerol-phosphate synthase subunit HisH: CWT12_07600.
* L-Histidinol phosphate => L-Histidinol. L-Histidinol phosphate + H2O <=> L-Histidinol + Orthophosphate (R03013, EC 3.1.3.15). Catalysed by histidinol-phosphatase: hisN (CWT12_03975).
* 3-Methyl-2-oxobutanoic acid => alpha-Isopropylmalate. alpha-Isopropylmalate + CoA <=> Acetyl-CoA + 3-Methyl-2-oxobutanoic acid + H2O (R01213, EC 2.3.3.13). Catalysed by 2-isopropylmalate synthase: leuA (CWT12_07040), CWT12_08860.
* alpha-Isopropylmalate => (2R,3S)-3-Isopropylmalate. (2R,3S)-3-Isopropylmalate <=> alpha-Isopropylmalate (R10170, EC 4.2.1.33). Catalysed by 3-isopropylmalate/(R)-2-methylmalate dehydratase large subunit: leuC; 3-isopropylmalate/(R)-2-methylmalate dehydratase small subunit: leuD.
* (2R,3S)-3-Isopropylmalate => 4-Methyl-2-oxopentanoate. (2R,3S)-3-Isopropylmalate + NAD+ <=> 4-Methyl-2-oxopentanoate + CO2 + NADH + H+ (R10052, EC 1.1.1.85). Catalysed by 3-isopropylmalate dehydrogenase: CWT12_08975.
* L-Aspartate <=> Oxaloacetate. L-Aspartate + 2-Oxoglutarate <=> Oxaloacetate + L-Glutamate (R00355, EC 2.6.1.1). Catalysed by aspartate aminotransferase: CWT12_10635.
* L-Glutamate => L-Glutamine. ATP + L-Glutamate + Ammonia <=> ADP + Orthophosphate + L-Glutamine (R00253, EC 6.3.1.2). Catalysed by glutamine synthetase: glnA (CWT12_06195), glnA (CWT12_06235).
* Glycine <=> L-Serine. 5,10-Methylenetetrahydrofolate + Glycine + H2O <=> Tetrahydrofolate + L-Serine (R00945, EC 2.1.2.1). Catalysed by glycine hydroxymethyltransferase: CWT12_03225.
* L-Serine => Pyruvate. L-Serine <=> Pyruvate + Ammonia (R00220, EC 4.3.1.19). Catalysed by threonine dehydratase: ilvA.
* (S)-1-Pyrroline-5-carboxylate => L-Proline. L-Proline + NAD+ <=> (S)-1-Pyrroline-5-carboxylate + NADH + H+ (R01248, EC 1.5.1.2). Catalysed by pyrroline-5-carboxylate reductase: proC.
* O-Phospho-L-serine => L-Cysteine. O-Phospho-L-serine + Hydrogen sulfide <=> L-Cysteine + Orthophosphate (R07274, EC 2.5.1.47). Catalysed by cysteine synthase: cysK.
* L-Histidinol => L-Histidine. L-Histidinol + 2 NAD+ + H2O <=> L-Histidine + 2 NADH + 2 H+ (R01158, EC 1.1.1.23). Catalysed by histidinol dehydrogenase: hisD (CWT12_07675).
* L-Leucine <=> 4-Methyl-2-oxopentanoate. L-Leucine + 2-Oxoglutarate <=> 4-Methyl-2-oxopentanoate + L-Glutamate (R01090, EC 2.6.1.42). Catalysed by branched-chain amino acid aminotransferase: CWT12_08970.

The pathway described above: Biosynthesis of amino acids - Actinomyces sp. 432
KEGG pathway actz01230
Class: Pathway map

This map presents a modular architecture of the biosynthesis pathways of twenty amino acids, which may be viewed as consisting of the core part and its extensions. The core part is the KEGG module for conversion of three-carbon compounds from glyceraldehyde-3P to pyruvate, together with the pathways around serine and glycine. This KEGG module is the most conserved one in the KEGG MODULE database and is found in almost all the completely sequenced genomes. The extensions are the pathways containing the reaction modules RM001, RM033, RM032, and RM002 for biosynthesis of branched-chain amino acids (left) and basic amino acids (bottom), and the pathways for biosynthesis of histidine and aromatic amino acids (top right). It is interesting to note that the so-called essential amino acids that cannot be synthesized in human and other organisms generally appear in these extensions. Furthermore, the bottom extension of basic amino acids appears to be most divergent containing multiple pathways for lysine biosynthesis and multiple gene sets for arginine biosynthesis.

Modules complete in this genome
* Serine biosynthesis, glycerate-3P => serine (M00020)
* Cysteine biosynthesis, serine => cysteine (M00021)
* Histidine biosynthesis, PRPP => histidine (M00026)
* Citrate cycle, first carbon oxidation, oxaloacetate => 2-oxoglutarate (M00010)
* Glycolysis, core module involving three-carbon compounds (M00002)
* Pentose phosphate pathway, non-oxidative phase, fructose-6P => ribose-5P (M00007)
* Leucine biosynthesis, 2-oxoisovalerate => 2-oxoisocaproate (M00432)
* Arginine biosynthesis, ornithine => arginine (M00844)
